# Nucleotide metabolism - Mumia sp. ZJ1417
KEGG pathway muz01232
Organism: Mumia sp. ZJ1417 (Prokaryotes > Bacteria > Actinomycetota > Mumia)
The steps and any description are KEGG's general ones. This genome's genes are matched to them by orthology.
Class: Pathway map

Guanine ribonucleotide biosynthesis, IMP => GDP,GTP (module M00050, complete in this genome)
1. IMP => Xanthosine 5'-phosphate. IMP + NAD+ + H2O <=> Xanthosine 5'-phosphate + NADH + H+ (R01130, EC 1.1.1.205). Catalysed by IMP dehydrogenase: H4N58_16245, guaB (H4N58_16250).
2. Xanthosine 5'-phosphate => GMP. ATP + Xanthosine 5'-phosphate + Ammonia <=> AMP + Diphosphate + GMP (R01230, EC 6.3.5.2). Catalysed by GMP synthase (glutamine-hydrolysing): H4N58_04310, guaA (H4N58_16195). Alternatively: ATP + Xanthosine 5'-phosphate + L-Glutamine + H2O <=> AMP + Diphosphate + GMP + L-Glutamate (R01231, EC 6.3.5.2). Catalysed by GMP synthase (glutamine-hydrolysing): H4N58_04310, guaA.
3. GMP <=> GDP. ATP + GMP <=> ADP + GDP (R00332, EC 2.7.4.8). Catalysed by guanylate kinase: gmk (H4N58_09130).
4. GDP <=> GTP. ATP + GDP <=> ADP + GTP (R00330, EC 2.7.4.6). Catalysed by nucleoside-diphosphate kinase: ndk (H4N58_06275).

Pyrimidine ribonucleotide biosynthesis, UMP => UDP/UTP,CDP/CTP (module M00052, complete in this genome)
1. UMP <=> UDP. ATP + UMP <=> ADP + UDP (R00158, EC 2.7.4.22). Catalysed by uridylate kinase: H4N58_12590.
2. UDP <=> UTP. ATP + UDP <=> ADP + UTP (R00156, EC 2.7.4.6). Catalysed by nucleoside-diphosphate kinase: ndk.
3. UTP => CTP. ATP + UTP + Ammonia <=> ADP + Orthophosphate + CTP (R00571, EC 6.3.4.2). Catalysed by CTP synthase: H4N58_09425. Alternatively: ATP + UTP + L-Glutamine + H2O <=> ADP + Orthophosphate + CTP + L-Glutamate (R00573, EC 6.3.4.2). Catalysed by CTP synthase: H4N58_09425.
4. CTP <=> CDP. ATP + CDP <=> ADP + CTP (R00570, EC 2.7.4.6). Catalysed by nucleoside-diphosphate kinase: ndk.

Adenine ribonucleotide biosynthesis, IMP => ADP,ATP (module M00049, complete in this genome)
1. IMP => N6-(1,2-Dicarboxyethyl)-AMP. GTP + IMP + L-Aspartate <=> GDP + Orthophosphate + N6-(1,2-Dicarboxyethyl)-AMP (R01135, EC 6.3.4.4). Catalysed by adenylosuccinate synthase: H4N58_18175.
2. N6-(1,2-Dicarboxyethyl)-AMP => AMP. N6-(1,2-Dicarboxyethyl)-AMP <=> Fumarate + AMP (R01083, EC 4.3.2.2). Catalysed by adenylosuccinate lyase: H4N58_18135.
3. AMP <=> ADP. ATP + AMP <=> 2 ADP (R00127, EC 2.7.4.3). Catalysed by adenylate kinase: H4N58_16475.
4. ADP <=> ATP. ATP + NDP <=> ADP + Nucleoside triphosphate (R00331, EC 2.7.4.6). Catalysed by nucleoside-diphosphate kinase: ndk.

Deoxyribonucleotide biosynthesis, ADP/GDP/CDP/UDP => dATP/dGTP/dCTP/dUTP (module M00053, partly present)
1. ADP => dADP. dADP + Thioredoxin disulfide + H2O <=> Thioredoxin + ADP (R02017, EC 1.17.4.1). Catalysed by ribonucleoside-diphosphate reductase alpha chain: H4N58_11835.
2. dADP <=> dATP. ATP + dADP <=> ADP + dATP (R01137, EC 2.7.4.6). Catalysed by nucleoside-diphosphate kinase: ndk.
3. New starting compound: GDP => dGDP. dGDP + Thioredoxin disulfide + H2O <=> GDP + Thioredoxin (R02019, EC 1.17.4.1). Catalysed by ribonucleoside-diphosphate reductase alpha chain: H4N58_11835.
4. dGDP <=> dGTP. ATP + dGDP <=> ADP + dGTP (R01857, EC 2.7.4.6). Catalysed by nucleoside-diphosphate kinase: ndk.
5. New starting compound: CDP => dCDP. dCDP + Thioredoxin disulfide + H2O <=> Thioredoxin + CDP (R02024, EC 1.17.4.1). Catalysed by ribonucleoside-diphosphate reductase alpha chain: H4N58_11835.
6. dCDP <=> dCTP. ATP + dCDP <=> ADP + dCTP (R02326, EC 2.7.4.6). Catalysed by nucleoside-diphosphate kinase: ndk.
7. New starting compound: UDP <=> dUDP. dUDP + Thioredoxin disulfide + H2O <=> Thioredoxin + UDP (R02018, EC 1.17.4.1). Catalysed by ribonucleoside-diphosphate reductase alpha chain: H4N58_11835.
8. dUDP <=> dUTP. ATP + dUDP <=> ADP + dUTP (R02331, EC 2.7.4.6). Catalysed by nucleoside-diphosphate kinase: ndk.

Pyrimidine deoxyribonucleotide biosynthesis, UDP => dTTP (module M00938, partly present)
1. UDP <=> dUDP. Reaction R02018 (H4N58_11835), as in step 7 of module M00053.
2. dUDP <=> dUTP. Reaction R02331 (ndk), as in step 8 of module M00053.
3. dUTP => dUMP. dUTP + H2O <=> dUMP + Diphosphate (R02100, EC 3.6.1.23). Catalysed by dUTP diphosphatase: dut (H4N58_11220).
4. dUMP => dTMP. dUMP + 5,10-Methylenetetrahydrofolate <=> Dihydrofolate + dTMP (R02101, EC 2.1.1.45). Catalysed by thymidylate synthase: H4N58_12250.
5. dTMP => dTDP. Reaction R02094. No gene is listed for this step.
6. dTDP <=> dTTP. ATP + dTDP <=> ADP + dTTP (R02093, EC 2.7.4.6). Catalysed by nucleoside-diphosphate kinase: ndk.

Adenine ribonucleotide degradation, AMP => Urate (module M00958, partly present)
1. AMP => IMP. Reaction R00181. No gene is listed for this step.
2. IMP => Inosine. IMP + H2O <=> Inosine + Orthophosphate (R01126, EC 3.1.3.5). Catalysed by 5'-nucleotidase: H4N58_00310, H4N58_00315; 5'-nucleotidase: H4N58_03865.
3. From the substrate of step 1: AMP => Adenosine. AMP + H2O <=> Adenosine + Orthophosphate (R00183, EC 3.1.3.5). Catalysed by 5'-nucleotidase: H4N58_00310, H4N58_00315; 5'-nucleotidase: H4N58_03865.
4. Adenosine => Inosine. Adenosine + H2O <=> Inosine + Ammonia (R01560, EC 3.5.4.4). Catalysed by adenosine deaminase: H4N58_15855, H4N58_16760; purine-nucleoside/S-methyl-5'-thioadenosine phosphorylase / adenosine deaminase: pgeF (H4N58_07895).
5. Inosine <=> Hypoxanthine. Inosine + Orthophosphate <=> Hypoxanthine + alpha-D-Ribose 1-phosphate (R01863, EC 2.4.2.1). Catalysed by purine-nucleoside phosphorylase: H4N58_00345, H4N58_15780; purine-nucleoside/S-methyl-5'-thioadenosine phosphorylase / adenosine deaminase: pgeF.
6. Hypoxanthine => Xanthine. Reaction R01768 or R01769. No gene is listed for this step.
7. Xanthine => Urate. Reaction R02103 or R02107. No gene is listed for this step.

Guanine ribonucleotide degradation, GMP => Urate (module M00959, partly present)
1. GMP => Guanosine. GMP + H2O <=> Guanosine + Orthophosphate (R01227, EC 3.1.3.5). Catalysed by 5'-nucleotidase: H4N58_00310, H4N58_00315; 5'-nucleotidase: H4N58_03865.
2. Guanosine <=> Guanine. Guanosine + Orthophosphate <=> Guanine + alpha-D-Ribose 1-phosphate (R02147, EC 2.4.2.1). Catalysed by purine-nucleoside phosphorylase: H4N58_00345, H4N58_15780; purine-nucleoside/S-methyl-5'-thioadenosine phosphorylase / adenosine deaminase: pgeF.
3. Guanine => Xanthine. Guanine + H2O <=> Xanthine + Ammonia (R01676, EC 3.5.4.3). Catalysed by guanine deaminase: H4N58_16590.
4. Xanthine => Urate. Reaction R02103 or R02107. No gene is listed for this step.

Further reactions
Adenine <=> AMP. AMP + Diphosphate <=> Adenine + 5-Phospho-alpha-D-ribose 1-diphosphate (R00190, EC 2.4.2.7). Catalysed by adenine phosphoribosyltransferase: H4N58_08945.
Hypoxanthine => IMP. IMP + Diphosphate <=> Hypoxanthine + 5-Phospho-alpha-D-ribose 1-diphosphate (R01132, EC 2.4.2.8). Catalysed by hypoxanthine phosphoribosyltransferase: hpt (H4N58_17715).
GMP => IMP. IMP + Ammonia + NADP+ <=> GMP + NADPH + H+ (R01134, EC 1.7.1.7). Catalysed by GMP reductase: H4N58_01630.
dGTP => Deoxyguanosine. dGTP + H2O <=> Deoxyguanosine + Triphosphate (R01856, EC 3.1.5.1). Catalysed by dGTPase: H4N58_07065.
dGMP => Deoxyguanosine. dGMP + H2O <=> Deoxyguanosine + Orthophosphate (R01968, EC 3.1.3.5). Catalysed by 5'-nucleotidase: H4N58_00310, H4N58_00315; 5'-nucleotidase: H4N58_03865.
Deoxyguanosine <=> Guanine. Deoxyguanosine + Orthophosphate <=> Guanine + 2-Deoxy-D-ribose 1-phosphate (R01969, EC 2.4.2.1). Catalysed by purine-nucleoside phosphorylase: H4N58_00345, H4N58_15780.
Guanine => GMP. GMP + Diphosphate <=> Guanine + 5-Phospho-alpha-D-ribose 1-diphosphate (R01229, EC 2.4.2.8). Catalysed by hypoxanthine phosphoribosyltransferase: hpt.
dGMP <=> dGDP. ATP + dGMP <=> ADP + dGDP (R02090, EC 2.7.4.8). Catalysed by guanylate kinase: gmk.
Uracil => UMP. UMP + Diphosphate <=> Uracil + 5-Phospho-alpha-D-ribose 1-diphosphate (R00966, EC 2.4.2.9). Catalysed by uracil phosphoribosyltransferase: upp (H4N58_01260); pyrimidine operon attenuation protein / uracil phosphoribosyltransferase: pyrR (H4N58_09080).
UMP => Uridine. UMP + H2O <=> Uridine + Orthophosphate (R00963, EC 3.1.3.5). Catalysed by 5'-nucleotidase: H4N58_00310, H4N58_00315; 5'-nucleotidase: H4N58_03865.
CMP => Cytidine. CMP + H2O <=> Cytidine + Orthophosphate (R00511, EC 3.1.3.5). Catalysed by 5'-nucleotidase: H4N58_00310, H4N58_00315; 5'-nucleotidase: H4N58_03865.
CMP <=> CDP. ATP + CMP <=> ADP + CDP (R00512, EC 2.7.4.25). Catalysed by CMP/dCMP kinase: H4N58_09475.
Cytidine => Uridine. Cytidine + H2O <=> Uridine + Ammonia (R01878, EC 3.5.4.5). Catalysed by cytidine deaminase: H4N58_15870.
dUMP => Deoxyuridine. dUMP + H2O <=> Deoxyuridine + Orthophosphate (R02102, EC 3.1.3.5). Catalysed by 5'-nucleotidase: H4N58_00310, H4N58_00315; 5'-nucleotidase: H4N58_03865.
Deoxyuridine => dUMP. ATP + Deoxyuridine <=> ADP + dUMP (R02099, EC 2.7.1.21). Catalysed by thymidine kinase: H4N58_08360.
dCMP => Deoxycytidine. dCMP + H2O <=> Deoxycytidine + Orthophosphate (R01664, EC 3.1.3.5). Catalysed by 5'-nucleotidase: H4N58_00310, H4N58_00315; 5'-nucleotidase: H4N58_03865.
dCMP <=> dCDP. ATP + dCMP <=> ADP + dCDP (R01665, EC 2.7.4.25). Catalysed by CMP/dCMP kinase: H4N58_09475.
Deoxycytidine => Deoxyuridine. Deoxycytidine + H2O <=> Deoxyuridine + Ammonia (R02485, EC 3.5.4.5). Catalysed by cytidine deaminase: H4N58_15870.
dCTP => dUTP. dCTP + H2O <=> dUTP + Ammonia (R02325, EC 3.5.4.13). Catalysed by dCTP deaminase: H4N58_18580.
dTMP => Thymidine. dTMP + H2O <=> Thymidine + Orthophosphate (R01569, EC 3.1.3.5). Catalysed by 5'-nucleotidase: H4N58_00310, H4N58_00315; 5'-nucleotidase: H4N58_03865.
Thymidine => dTMP. ATP + Thymidine <=> ADP + dTMP (R01567, EC 2.7.1.21). Catalysed by thymidine kinase: H4N58_08360.
Thymidine <=> Thymine. Thymidine + Orthophosphate <=> Thymine + 2-Deoxy-D-ribose 1-phosphate (R01570, EC 2.4.2.4). Catalysed by thymidine phosphorylase: H4N58_15860.
dTTP => dTMP. dTTP + H2O <=> dTMP + Diphosphate (R11323, EC 3.6.1.-). Catalysed by nucleoside triphosphate pyrophosphatase: maf (H4N58_15655).
Adenosine <=> AMP. ATP + Adenosine <=> ADP + AMP (R00185, EC 2.7.1.20). Catalysed by adenosine kinase: H4N58_07525.
Adenosine <=> Adenine. Adenosine + Orthophosphate <=> Adenine + alpha-D-Ribose 1-phosphate (R01561, EC 2.4.2.1). Catalysed by purine-nucleoside phosphorylase: H4N58_00345, H4N58_15780; purine-nucleoside/S-methyl-5'-thioadenosine phosphorylase / adenosine deaminase: pgeF.
Xanthine => Xanthosine 5'-phosphate. Xanthosine 5'-phosphate + Diphosphate <=> Xanthine + 5-Phospho-alpha-D-ribose 1-diphosphate (R02142, EC 2.4.2.8). Catalysed by hypoxanthine phosphoribosyltransferase: hpt.
Xanthosine 5'-phosphate => Xanthosine. Xanthosine 5'-phosphate + H2O <=> Xanthosine + Orthophosphate (R02719, EC 3.1.3.5). Catalysed by 5'-nucleotidase: H4N58_00310, H4N58_00315; 5'-nucleotidase: H4N58_03865.
Xanthosine <=> Xanthine. Xanthosine + Orthophosphate <=> Xanthine + alpha-D-Ribose 1-phosphate (R02297, EC 2.4.2.1). Catalysed by purine-nucleoside phosphorylase: H4N58_00345, H4N58_15780.
UTP => UMP. UTP + H2O <=> UMP + Diphosphate (R00662, EC 3.6.1.-). Catalysed by nucleoside triphosphate pyrophosphatase: maf.
CTP => CMP. CTP + H2O <=> CMP + Diphosphate (R00515, EC 3.6.1.-). Catalysed by nucleoside triphosphate pyrophosphatase: maf.
XTP => Xanthosine 5'-phosphate. XTP + H2O <=> Xanthosine 5'-phosphate + Diphosphate (R02720, EC 3.6.1.66). Catalysed by XTP/dITP diphosphohydrolase: rdgB (H4N58_14965).
dIDP <=> dITP. ATP + dIDP <=> ADP + dITP (R03530, EC 2.7.4.6). Catalysed by nucleoside-diphosphate kinase: ndk.
dITP => 2'-Deoxyinosine 5'-phosphate. dITP + H2O <=> 2'-Deoxyinosine 5'-phosphate + Diphosphate (R03531, EC 3.6.1.66). Catalysed by XTP/dITP diphosphohydrolase: rdgB.
2'-Deoxyinosine 5'-phosphate => Deoxyinosine. 2'-Deoxyinosine 5'-phosphate + H2O <=> Deoxyinosine + Orthophosphate (R12958, EC 3.1.3.5). Catalysed by 5'-nucleotidase: H4N58_00310, H4N58_00315; 5'-nucleotidase: H4N58_03865.
Deoxyinosine <=> Hypoxanthine. Deoxyinosine + Orthophosphate <=> Hypoxanthine + 2-Deoxy-D-ribose 1-phosphate (R02748, EC 2.4.2.1). Catalysed by purine-nucleoside phosphorylase: H4N58_00345, H4N58_15780.
IDP <=> ITP. ATP + IDP <=> ADP + ITP (R00722, EC 2.7.4.6). Catalysed by nucleoside-diphosphate kinase: ndk.
dAMP <=> dADP. ATP + dAMP <=> ADP + dADP (R01547, EC 2.7.4.3). Catalysed by adenylate kinase: H4N58_16475.
dAMP => Deoxyadenosine. dAMP + H2O <=> Deoxyadenosine + Orthophosphate (R02088, EC 3.1.3.5). Catalysed by 5'-nucleotidase: H4N58_00310, H4N58_00315; 5'-nucleotidase: H4N58_03865.
Deoxyadenosine => Deoxyinosine. Deoxyadenosine + H2O <=> Deoxyinosine + Ammonia (R02556, EC 3.5.4.4). Catalysed by adenosine deaminase: H4N58_15855, H4N58_16760.
Deoxyadenosine <=> Adenine. Deoxyadenosine + Orthophosphate <=> Adenine + 2-Deoxy-D-ribose 1-phosphate (R02557, EC 2.4.2.1). Catalysed by purine-nucleoside phosphorylase: H4N58_00345, H4N58_15780.

Modules complete in this genome
Adenine ribonucleotide biosynthesis, IMP => ADP,ATP (M00049)
Guanine ribonucleotide biosynthesis, IMP => GDP,GTP (M00050)
Pyrimidine ribonucleotide biosynthesis, UMP => UDP/UTP,CDP/CTP (M00052)
